1261067.4 (emmamglass/bacterialvaginosis_interactions): Pentose phosphate pathway
Organism: Gardnerella vaginalis JCP8151A
14 reactions and 20 genes.
The model file names no subsystems; reactions are grouped by the subsystem or pathway that their identifiers have in BiGG, VMH, KEGG or MetaCyc, so a group may be only a fragment of its pathway.
Identifiers like gva:HMPREF0424_0298 are KEGG genes, often of other species, which seem to stand in for this genome's matching genes.

1. Phosphoglucomutase, EC 5.4.2.2, 5.4.2.7
   Ribose 1-phosphate <=> alpha-D-Ribose 5-phosphate  (cytosol)
   Genes: gva:HMPREF0424_0298 or stur:STURON_00823

2. Transketolase, EC 2.2.1.1
   D-Xylulose5-phosphate + alpha-D-Ribose 5-phosphate <=> Glyceraldehyde3-phosphate + Sedoheptulose7-phosphate  (cytosol)
   Genes: apv:Apar_0129 or gva:HMPREF0424_0902

3. Transaldolase, EC 2.2.1.2
   Sedoheptulose7-phosphate + Glyceraldehyde3-phosphate <=> D-Erythrose4-phosphate + D-fructose-6-phosphate  (cytosol)
   Genes: gvg:HMPREF0421_20790

4. D-Fructose 6-phosphate:D-glyceraldehyde-3-phosphate glycolaldehyde transferase, EC 2.2.1.1
   D-Xylulose5-phosphate + D-Erythrose4-phosphate <=> 6-O-phosphonato-beta-D-fructofuranose + Glyceraldehyde3-phosphate  (cytosol)
   Genes: apv:Apar_0129 or gva:HMPREF0424_0902

5. Ribokinase, EC 2.7.1.15
   ATP + D-Ribose <=> ribose-5-phosphate + ADP + H+  (cytosol)
   Genes: hbo:Hbor_09670 or gvh:HMPREF9231_0377 or acac:EYQ97_09265 or phau:PH4a_17015

6. 5-phosphoribose isomerase, EC 5.3.1.6
   ribose-5-phosphate <=> D-Ribulose5-phosphate  (cytosol)
   Genes: gvh:HMPREF9231_1170

7. Phosphogluconate Dehydrogenase (Decarboxylating), EC 1.1.1.351, 1.1.1.44
   NADP + 6-Phospho-D-gluconate <=> NADPH + CO2 + D-Ribulose5-phosphate  (cytosol)
   Genes: gvg:HMPREF0421_20299 or gvh:HMPREF9231_0192 or snu:SPNA45_01674

8. Erythrose-4-Phosphate Epimerase, EC 5.1.3.1
   D-Ribulose5-phosphate <=> D-Xylulose5-phosphate  (cytosol)
   Genes: gvh:HMPREF9231_0758

9. D-Xylulose 5-Phosphate D-Glyceraldehyde-3-Phosphate-Lyase (Adding Phosphate; Acetyl-Phosphate-Forming), EC 4.1.2.22, 4.1.2.9
   Phosphate + D-Xylulose5-phosphate => H2O + Glyceraldehyde3-phosphate + Acetylphosphate  (cytosol)
   Genes: gvg:HMPREF0421_20576

10. 5-phosphoribose pyrophosphorylase, EC 2.7.6.1
   ATP + ribose-5-phosphate <=> AMP + H+ + PRPP  (cytosol)
   Genes: gvh:HMPREF9231_0378 or gvh:HMPREF9231_0708

11. Deoxyribokinase, EC 2.7.1.15
   deoxyribose-5-phosphate + ADP + H+ <=> Thyminose + ATP  (cytosol)
   Genes: hbo:Hbor_09670 or gvh:HMPREF9231_0377 or acac:EYQ97_09265 or phau:PH4a_17015

12. 6-phosphoglucose dehydrogenase, EC 1.1.1.49
   NADP + beta-D-Glucose 6-phosphate <=> NADPH + H+ + 6-phospho-D-glucono-1-5-lactone  (cytosol)
   Genes: gvg:HMPREF0421_21326

13. 6-Phosphogluconolactonase, EC 3.1.1.31
   6-phospho-D-glucono-1-5-lactone + H2O <=> H+ + 6-Phospho-D-gluconate  (cytosol)
   Genes: gvg:HMPREF0421_21328

14. Gluconokinase, EC 2.7.1.12
   GLCN + ATP <=> ADP + H+ + 6-Phospho-D-gluconate  (cytosol)
   Genes: gvg:HMPREF0421_20297